One subsystem of Ricinus_communis_SEED_model (dengxiao01/model_contorl), a genome-scale metabolic model of Ricinus communis: 3 reactions and 3 genes.
The model file names no subsystems; reactions are grouped by the subsystem or pathway that their identifiers have in BiGG, VMH, KEGG or MetaCyc, so a group may be only a fragment of its pathway.

reaction | equation | compartment | EC | gene rule | PMID
rxn11040 | NAD + 6-Phospho-D-gluconate => NADH + CO2 + D-Ribulose5-phosphate | cytosol_0 | 1.1.1.343, 1.1.1.44 | 29841.m002898 or 29832.m000313 or 30190.m010775 | -
rxn11040 | NAD + 6-Phospho-D-gluconate => NADH + CO2 + D-Ribulose5-phosphate | stroma_0 | 1.1.1.343, 1.1.1.44 | 29841.m002898 or 29832.m000313 or 30190.m010775 | -
rxn11040 | NAD + 6-Phospho-D-gluconate => NADH + CO2 + D-Ribulose5-phosphate | mitochondria_0 | 1.1.1.343, 1.1.1.44 | 29841.m002898 or 29832.m000313 or 30190.m010775 | -

Subsystem: heterolactic fermentation